# Lipopolysaccharide biosynthesis - Mycobacterium tuberculosis CCDC5079
KEGG pathway mtur00540
Organism: Mycobacterium tuberculosis CCDC5079 (Prokaryotes > Bacteria > Actinomycetota > Mycobacterium)
Derived from the reference map by orthology, which does not show that the pathway is active here.
Class: Metabolism > Glycan biosynthesis and metabolism

[Reactions]
- Sedoheptulose 7-phosphate <=> D-glycero-beta-D-manno-Heptose 7-phosphate (R05645, EC 5.3.1.28). Catalysed by D-sedoheptulose 7-phosphate isomerase: gmhA (CFBS_0122).
- D-glycero-beta-D-manno-Heptose 1,7-bisphosphate => D-glycero-beta-D-manno-Heptose 1-phosphate. D-glycero-beta-D-manno-Heptose 1,7-bisphosphate + H2O <=> D-glycero-beta-D-manno-Heptose 1-phosphate + Orthophosphate (R05647, EC 3.1.3.82). Catalysed by D-glycero-D-manno-heptose 1,7-bisphosphate phosphatase: gmhB (CFBS_0123).
- Sedoheptulose 7-phosphate <=> D-glycero-alpha-D-manno-Heptose 7-phosphate (R09769, EC 5.3.1.28). Catalysed by D-sedoheptulose 7-phosphate isomerase: gmhA.
- D-glycero-alpha-D-manno-Heptose 7-phosphate => D-glycero-alpha-D-manno-Heptose 1,7-bisphosphate. D-glycero-alpha-D-manno-Heptose 7-phosphate + ATP <=> D-glycero-alpha-D-manno-Heptose 1,7-bisphosphate + ADP (R09770, EC 2.7.1.168). Catalysed by D-glycero-alpha-D-manno-heptose-7-phosphate kinase: hddA (CFBS_0124).
- D-glycero-alpha-D-manno-Heptose 1,7-bisphosphate => D-glycero-alpha-D-manno-Heptose 1-phosphate. D-glycero-alpha-D-manno-Heptose 1,7-bisphosphate + H2O <=> D-glycero-alpha-D-manno-Heptose 1-phosphate + Orthophosphate (R09771, EC 3.1.3.83). Catalysed by D-glycero-D-manno-heptose 1,7-bisphosphate phosphatase: gmhB.
